L-cysteine biosynthesis VII (from S-sulfo-L-cysteine) in an organism or community that the file does not name
Subsystem of DF (cumbof/muODE), a genome-scale metabolic model of an organism or community that the file does not name. It holds 5 reactions and 2 genes.

1. acetyl-CoA:L-serine O-acetyltransferase (rxn00423_c0), EC 2.3.1.30
   Acetyl-CoA + L-Serine → CoA + O-Acetyl-L-serine  (cytosol)
   Genes: CP102279_1_1270

2. O3-Acetyl-L-serine acetate-lyase (adding hydrogen sulfide) (rxn02246_c0), EC 2.5.1.47
   O-Acetyl-L-serine + H2S2O3 ⇌ H+ + Acetate + S-sulfocysteine  (cytosol)
   Genes: CP102279_1_2075

3. Glutathione:protein-disulfide oxidoreductase (rxn06256_c0), EC 1.8.4.2
   2 GSH + Insulin ⇌ Oxidized glutathione + Insulin dithiol  (cytosol)

4. Glutathione:protein-disulfide oxidoreductase (rxn06527_c0), EC 1.8.4.2
   Oxidized glutathione + Protein dithiol ⇌ 2 GSH + Protein disulfide  (cytosol)

5. glutaredoxin reductase (rxn08670_c0), EC 1.8.4.2
   2 GSH + glutaredoxin (oxidized) ⇌ Oxidized glutathione + glutaredoxin (reduced)  (cytosol)